allOutput (diCenzo-GC/S_meliloti_pSymA_swapping): Nicotinate and nicotinamide metabolism
Organism: an organism or community that the file does not name
14 reactions and 18 genes.
The model file names no subsystems; reactions are grouped by the subsystem or pathway that their identifiers have in BiGG, VMH, KEGG or MetaCyc, so a group may be only a fragment of its pathway.

- NAD + ATP <-> NADP + ADP in the cytosol. ATP:NAD+ 2'-phosphotransferase (EC 2.7.1.23), encoded by Annotation_Ak83.CDS.11942 or (Annotation_Ak83.CDS.8996 or Annotation_Ak83.CDS.9056).
- NAD + NADPH <-> NADH + NADP in the cytosol. NADPH:NAD+ oxidoreductase (B-specific) (EC 1.6.1.1, 1.6.1.2, 1.6.1.3), encoded by (Annotation_Ak83.CDS.13724 or Annotation_Ak83.CDS.13723) or Annotation_Ak83.CDS.13722 or Annotation_Ak83.CDS.12452.
- O2 + L-Aspartate -> H+ + H2O2 + Iminoaspartate in the cytosol. L-aspartate oxidase (EC 1.4.3.16), encoded by Annotation_Ak83.CDS.11706.
- Glycerone-phosphate + Iminoaspartate -> 2 H2O + H+ + Phosphate + Quinolinate in the cytosol. quinolinate synthase (EC 2.5.1.72), encoded by Annotation_Ak83.CDS.11705.
- 2 H+ + PRPP + Quinolinate -> PPi + CO2 + Nicotinate ribonucleotide in the cytosol. Nicotinate-nucleotide:pyrophosphate phosphoribosyltransferase (EC 2.4.2.19), encoded by Annotation_Ak83.CDS.11707.
- PPi + Nicotinate ribonucleotide <-> H+ + PRPP + Niacin in the cytosol. Nicotinate D-ribonucleotide:pyrophosphate phosphoribosyltransferase (EC 2.4.2.11), encoded by Annotation_Ak83.CDS.11042.
- Phosphate + Nicotinate D-ribonucleoside <-> Ribose 1-phosphate + Niacin in the cytosol. Nicotinate D-ribonucleoside:orthophosphate ribosyltransferase (EC 2.4.2.1), encoded by Annotation_Ak83.CDS.11380 or Annotation_Ak83.CDS.14271.
- Phosphate + N-Ribosylnicotinamide <-> Ribose 1-phosphate + Nicotinamide in the cytosol. N-Ribosylnicotinamide:orthophosphate ribosyltransferase (EC 2.4.2.1), encoded by Annotation_Ak83.CDS.11380 or Annotation_Ak83.CDS.14271.
- H2O + Nicotinamide -> NH3 + Niacin in the cytosol. Nicotinamide amidohydrolase (EC 3.5.1.19, 3.5.1.4), encoded by Annotation_Ak83.CDS.3804.
- ATP + Nicotinate ribonucleotide <-> PPi + Deamido-NAD in the cytosol. ATP:nicotinamide-nucleotide adenylyltransferase (EC 2.7.7.1, 2.7.7.18), encoded by Annotation_Ak83.CDS.13966.
- ATP + NH3 + Deamido-NAD -> NAD + PPi + AMP in the cytosol. Deamino-NAD+:ammonia ligase (AMP-forming) (EC 6.3.1.5, 6.3.5.1), encoded by Annotation_Ak83.CDS.9859 or Annotation_Ak83.CDS.12569.
- H2O + ATP + L-Glutamine + Deamido-NAD -> NAD + PPi + L-Glutamate + AMP in the cytosol. Deamido-NAD+:L-glutamine amido-ligase (AMP-forming) (EC 6.3.5.1), encoded by Annotation_Ak83.CDS.12569.
- H2O + Nicotinate ribonucleotide -> H+ + Phosphate + Nicotinate D-ribonucleoside in the cytosol. Nicotinate D-ribonucleotide phosphohydrolase (EC 3.1.3.5), encoded by Annotation_Ak83.CDS.13665.
- H2O + Nicotinamide ribonucleotide -> H+ + Phosphate + N-Ribosylnicotinamide in the cytosol. Nicotinamide ribonucleotide phosphohydrolase (EC 3.1.3.5), encoded by Annotation_Ak83.CDS.13665.

Genes: Annotation_Ak83.CDS.11942, Annotation_Ak83.CDS.8996, Annotation_Ak83.CDS.9056, Annotation_Ak83.CDS.13724, Annotation_Ak83.CDS.13723, Annotation_Ak83.CDS.13722, Annotation_Ak83.CDS.12452, Annotation_Ak83.CDS.9859, Annotation_Ak83.CDS.12569, Annotation_Ak83.CDS.11706, Annotation_Ak83.CDS.3804, Annotation_Ak83.CDS.11042, Annotation_Ak83.CDS.11380, Annotation_Ak83.CDS.14271, Annotation_Ak83.CDS.13665, Annotation_Ak83.CDS.13966, Annotation_Ak83.CDS.11707, Annotation_Ak83.CDS.11705